Glyoxylate and dicarboxylate metabolism in [Brachyspira] sp. CAG:484 (metagenomic species pangenome msp_0328)
Subsystem of Gut microbiome atlas model msp_0328, a genome-scale metabolic model of [Brachyspira] sp. CAG:484 (metagenomic species pangenome msp_0328). It holds 5 reactions.
The model file names no subsystems; reactions are grouped by the subsystem or pathway that their identifiers have in BiGG, VMH, KEGG or MetaCyc, so a group may be only a fragment of its pathway.

reaction | equation | compartment | EC | gene rule | PMID
4-Hydroxy-2-oxoglutarate glyoxylate-lyase | 4-Hydroxy-2-oxoglutarate → Pyruvate + Glyoxalate | cytosol | 4.1.3.16, 4.1.1.3, 4.1.2.14 | - | -
glycine synthase | NAD + Glycine + Tetrahydrofolate ⇌ NADH + CO2 + NH3 + 5-10-Methylenetetrahydrofolate | cytosol | 2.1.2.10 | - | -
2-Phosphoglycolate phosphohydrolase | H2O + 2-Phosphoglycolate → Phosphate + H+ + Glycolate | cytosol | 3.1.3.18 | - | -
(S)-2-Hydroxy-acid:oxygen 2-oxidoreductase | O2 + Glycolate → H2O2 + Glyoxalate | cytosol | 1.1.3.15 | - | -
(R)-3-Hydroxybutanoyl-CoA:NADP+ oxidoreductase | NADPH + H+ + Acetoacetyl-CoA → NADP + (R)-3-Hydroxybutanoyl-CoA | cytosol | 1.1.1.36 | - | -